AGORA2 Helicobacter pylori Hp A 17: Lysine metabolism
Organism: Helicobacter pylori Hp A 17
13 reactions and 17 genes.
Reactions are grouped by the subsystem they have in other AGORA2 strains.

1. Lysine biosynthesis AAA pathway 2/AcetylCoA to Lysine
   N2-Acetyl-L-aminoadipyl-delta-phosphate + NADPH => N2-Acetyl-L-aminoadipate semialdehyde + NADP+ + phosphate  (cytoplasm)
   Genes: WP_000860854.1 or AYS14_RS06170
   MetaNetX MNXR22677

2. N2-(D-1-carboxylethyl)-L-lysine:NADP+ oxidoreductase (L-lysine-forming)
   H2O + Lysopine + NADP+ <=> H+ + L-lysine + NADPH + Pyruvate  (cytoplasm)
   Genes: WP_000404506.1 or AYS14_RS06015

3. lysine decarboxylase, EC 4.1.1.18
   H+ + L-lysine => 1,5-Diaminopentane + CO2  (cytoplasm)
   Genes: AYS14_RS05335 or WP_001158589.1
   MetaNetX MNXR3346

4. 4-hydroxy-tetrahydrodipicolinate synthase
   L-Aspartate 4-semialdehyde + Pyruvate <=> 4-hydroxy-tetrahydrodipicolinate + H2O + H+  (cytoplasm)
   Genes: 992036.3.528.peg

5. 4-hydroxy-tetrahydrodipicolinate reductase
   4-hydroxy-tetrahydrodipicolinate + H+ + NADH <=> H2O + NAD+ + 2,3,4,5-Tetrahydrodipicolinate  (cytoplasm)
   Genes: 992036.3.584.peg

6. tetrahydrodipicolinate succinylase, EC 2.3.1.117
   H2O + Succinyl-CoA + 2,3,4,5-Tetrahydrodipicolinate => CoA + N-Succinyl-2-L-amino-6-oxoheptanedioate  (cytoplasm)
   Genes: 992036.3.699.peg
   MetaNetX MNXR5036

7. succinyldiaminopimelate transaminase, EC 2.6.1.17
   2-Oxoglutarate + N-Succinyl-LL-2,6-diaminoheptanedioate <=> L-glutamate + N-Succinyl-2-L-amino-6-oxoheptanedioate  (cytoplasm)
   Genes: 992036.3.697_9.peg
   MetaNetX MNXR32377

8. N6-(L-1,3-Dicarboxypropyl)-L-lysine:NAD+ oxidoreductase
   H2O + NAD+ + L-saccharopinate(1-) <=> L-allysine + L-glutamate + H+ + NADH  (cytoplasm)
   Genes: WP_000557662.1
   MetaNetX MNXR70279

9. N-acetyl-L,L-diaminopimelate deacetylase, EC 3.5.1.47
   H2O + N6-Acetyl-LL-2,6-diaminoheptanedioate <=> LL-2,6-Diaminoheptanedioate + Acetate  (cytoplasm)
   Genes: 992036.3.633_17.peg
   MetaNetX MNXR6536

10. diaminopimelate epimerase, EC 5.1.1.7
   LL-2,6-Diaminoheptanedioate <=> meso-2,6-Diaminoheptanedioate  (cytoplasm)
   Genes: WP_000232387.1 or AYS14_RS03015
   MetaNetX MNXR1432

11. diaminopimelate decarboxylase, EC 4.1.1.20
   meso-2,6-Diaminoheptanedioate + H+ => CO2 + L-lysine  (cytoplasm)
   Genes: 992036.3.524_21.peg
   MetaNetX MNXR1430

12. succinyl-diaminopimelate desuccinylase, EC 3.5.1.18
   H2O + N-Succinyl-LL-2,6-diaminoheptanedioate => LL-2,6-Diaminoheptanedioate + Succinate  (cytoplasm)
   Genes: 992036.3.306.peg
   MetaNetX MNXR4792

13. rxn01421
   2-oxoadipate(2-) + NAD+ + Ammonium <=> 2-aminomuconate(2-) + H2O + H+ + NADH  (cytoplasm)
   Genes: WP_001169399.1

Genes: 992036.3.584.peg, 992036.3.528.peg, WP_000860854.1, AYS14_RS06170, WP_000404506.1, AYS14_RS06015, 992036.3.633_17.peg, 992036.3.524_21.peg, WP_000232387.1, AYS14_RS03015, AYS14_RS05335, WP_001158589.1, WP_000557662.1, 992036.3.306.peg, 992036.3.697_9.peg, 992036.3.699.peg, WP_001169399.1